One subsystem of AGORA2 Enterococcus faecalis T11, a genome-scale metabolic model of Enterococcus faecalis T11, version 2.01: 14 reactions and 18 genes.

1. NAD Kinase, EC 2.7.1.23
   ATP + NAD+ => ADP + H+ + NADP+  (cytosol)
   Genes: EFMG_RS15515
   Rhea 18632; KEGG R00104; MetaNetX MNXR101882

2. NAD kinase (dTTP), EC 2.7.1.23
   dTTP + NAD+ => dTDP + H+ + NADP+  (cytosol)
   Genes: EFMG_RS15515
   MetaNetX MNXR94325

3. nicotinamide-nucleotide adenylyltransferase, EC 2.7.7.1, 2.7.7.18
   ATP + H+ + NMN => NAD+ + Diphosphate  (cytosol)
   Genes: EFMG_RS16185
   Rhea 21363; KEGG R00137; MetaNetX MNXR95841

4. NMN phosphatase, EC 3.1.3.2
   ADP + H+ + NMN => ATP + N-Ribosylnicotinamide  (cytosol)
   Genes: EFMG_RS10610
   MetaNetX MNXR4644

5. Purine-Nucleoside Phosphorylase, EC 2.4.2.-, 2.4.2.1
   phosphate + N-Ribosylnicotinamide <=> H+ + Nicotinamide + alpha-D-Ribose 1-phosphate  (cytosol)
   Genes: (EFMG_RS08540 or EFMG_RS08545) or EFMG_RS08545 or (WP_002356180.1 or WP_002359338.1)
   KEGG R02294; MetaNetX MNXR103048

6. nicotinamidase, EC 3.5.1.19
   H2O + Nicotinamide => Nicotinate + Ammonium  (cytosol)
   Genes: EFMG_RS04960
   MetaNetX MNXR83458

7. NAPRTase, EC 2.4.2.11
   H+ + Nicotinate + 5-Phospho-alpha-D-ribose 1-diphosphate => Nicotinate D-ribonucleotide + Diphosphate  (cytosol)
   Genes: EFMG_RS15310 or WP_002356538.1
   MetaNetX MNXR101910

8. Nicotinate-Nucleotide Adenylyltransferase, EC 2.7.7.1, 2.7.7.18
   ATP + H+ + Nicotinate D-ribonucleotide => Deamino-NAD+ + Diphosphate  (cytosol)
   Genes: 565640.5.1957.peg
   Rhea 22863; KEGG R03005; MetaNetX MNXR101978

9. NAD synthase (nh3), EC 6.3.1.5, 6.3.5.1
   ATP + Deamino-NAD+ + Ammonium => AMP + H+ + NAD+ + Diphosphate  (cytosol)
   Genes: 565640.5.1787.peg
   Rhea 21191; KEGG R00189; MetaNetX MNXR101897

10. NAD Synthase (Glutamine-Hydrolysing), EC 6.3.5.1
   ATP + Deamino-NAD+ + L-glutamine + H2O => AMP + L-glutamate + H+ + NAD+ + Diphosphate  (cytosol)
   Genes: WP_002357271.1
   Rhea 24387; KEGG R00257; MetaNetX MNXR97678

11. Nicotinate-nucleotide dimethylbenzimidazole phosphoribosyltransferase, EC 2.4.2.21
   5,6-Dimethylbenzimidazole + Nicotinate D-ribonucleotide => N1-(5-Phospho-alpha-D-ribosyl)-5,6-dimethylbenzimidazole + H+ + Nicotinate  (cytosol)
   MetaNetX MNXR3837

12. nucleotide phosphatase, EC 2.4.2.1
   H+ + Nicotinate + alpha-D-Ribose 1-phosphate <=> Nicotinate D-ribonucleoside + phosphate  (cytosol)
   Genes: (EFMG_RS08540 or EFMG_RS08545) or (WP_002356180.1 or WP_002359338.1)
   MetaNetX MNXR3856

13. Nicotinate D-Ribonucleotide Phosphohydrolase, EC 3.1.3.-, 3.1.3.5
   H2O + Nicotinate D-ribonucleotide => Nicotinate D-ribonucleoside + phosphate  (cytosol)
   Genes: WP_002386325.1 or EFMG_RS08915 or WP_025187403.1
   Rhea 30938; KEGG R03346; MetaNetX MNXR102027

14. NADH peroxidase
   Hydrogen peroxide + H+ + NADH => 2 H2O + NAD+  (cytosol)
   Genes: (WP_002379347.1 or EFMG_RS13185) or (EFMG_RS13185 or WP_002379347.1)

Subsystem: NAD metabolism